Pathway: Biosynthesis of secondary metabolites - Apium graveolens (celery) (part 2 of 3)
KEGG pathway agrv01110
Organism: Apium graveolens (celery) (Eukaryotes > Plants > Eudicots > Parsley family)
Genes are placed on KEGG's reference pathway by orthology. The organism may not use every step.
Only part of this genome's gene assignments is listed here.

## Castasterone biosynthesis, plants, campesterol => castasterone (module M00371, partly present)
(2) 22alpha-Hydroxy-campesterol <=> (22S)-22-Hydroxycampest-4-en-3-one. 22alpha-Hydroxy-campesterol + [Reduced NADPH---hemoprotein reductase] + Oxygen <=> (22S)-22-Hydroxycampest-4-en-3-one + [Oxidized NADPH---hemoprotein reductase] + 2 H2O (R07446, EC 1.14.19.79). Catalysed by 3beta,22alpha-dihydroxysteroid 3-dehydrogenase: 141690811.
(3) (22S)-22-Hydroxycampest-4-en-3-one <=> 22alpha-Hydroxy-5alpha-campestan-3-one. (22S)-22-Hydroxycampest-4-en-3-one + NADPH + H+ <=> 22alpha-Hydroxy-5alpha-campestan-3-one + NADP+ (R07447, EC 1.3.1.22). Catalysed by steroid 5-alpha-reductase: 141689188.
(4) 22alpha-Hydroxy-5alpha-campestan-3-one <=> 3-Dehydro-6-deoxoteasterone. 22alpha-Hydroxy-5alpha-campestan-3-one + [Reduced NADPH---hemoprotein reductase] + Oxygen <=> 3-Dehydro-6-deoxoteasterone + [Oxidized NADPH---hemoprotein reductase] + H2O (R07791, EC 1.14.14.147). Catalysed by 3-epi-6-deoxocathasterone 23-monooxygenase: 141717802.
(5) 3-Dehydro-6-deoxoteasterone => 6-Deoxotyphasterol. Reaction R07473.
(6) 6-Deoxotyphasterol <=> 6-Deoxocastasterone. Reaction R07474.
(7) 6-Deoxocastasterone <=> 6alpha-Hydroxycastasterone. Reaction R07450.
(8) 6alpha-Hydroxycastasterone <=> Castasterone. Reaction R07451.

## Ascorbate biosynthesis, plants, fructose-6P => ascorbate (module M00114, partly present)
(1) D-Fructose 6-phosphate <=> D-Mannose 6-phosphate. Reaction R00772.
(2) D-Mannose 6-phosphate <=> D-Mannose 1-phosphate (R01818, EC 5.4.2.8). Catalysed by phosphomannomutase: 141668157.
(3) D-Mannose 1-phosphate <=> GDP-mannose. Reaction R00885.
(4) GDP-mannose <=> GDP-L-galactose. Reaction R00889.
(5) GDP-L-galactose <=> beta-L-Galactose 1-phosphate. Reaction R07678.
(6) beta-L-Galactose 1-phosphate <=> L-Galactose. beta-L-Galactose 1-phosphate + H2O <=> L-Galactose + Orthophosphate (R07674, EC 3.1.3.93). Catalysed by inositol-phosphate phosphatase / L-galactose 1-phosphate phosphatase: 141687144.
(7) L-Galactose <=> L-Galactono-1,4-lactone. L-Galactose + NAD+ <=> L-Galactono-1,4-lactone + NADH + H+ (R07675, EC 1.1.1.316). Catalysed by L-galactose dehydrogenase: 141684825.
(8) L-Galactono-1,4-lactone <=> Ascorbate. L-Galactono-1,4-lactone + 2 Ferricytochrome c <=> Ascorbate + 2 Ferrocytochrome c + 2 H+ (R00640, EC 1.3.2.3). Catalysed by L-galactono-1,4-lactone dehydrogenase: 141688954.

## Heme biosynthesis, animals and fungi, glycine => heme (module M00868, partly present)
(1) Glycine <=> 5-Aminolevulinate. Reaction R00830.
(2) 5-Aminolevulinate <=> Porphobilinogen. 2 5-Aminolevulinate <=> Porphobilinogen + 2 H2O (R00036, EC 4.2.1.24). Catalysed by porphobilinogen synthase: 141720413.
(3) Porphobilinogen <=> Hydroxymethylbilane. Reaction R00084.
(4) Hydroxymethylbilane <=> Uroporphyrinogen III. Hydroxymethylbilane <=> Uroporphyrinogen III + H2O (R03165, EC 4.2.1.75). Catalysed by uroporphyrinogen-III synthase: 141706829.
(5) Uroporphyrinogen III <=> Coproporphyrinogen III. Uroporphyrinogen III <=> Coproporphyrinogen III + 4 CO2 (R03197, EC 4.1.1.37). Catalysed by uroporphyrinogen decarboxylase: 141667019.
(6) Coproporphyrinogen III <=> Protoporphyrinogen IX. Coproporphyrinogen III + Oxygen <=> Protoporphyrinogen IX + 2 CO2 + 2 H2O (R03220, EC 1.3.3.3). Catalysed by coproporphyrinogen III oxidase: 141697283.
(7) Protoporphyrinogen IX <=> Protoporphyrin. Reaction R03222.
(8) Protoporphyrin <=> Heme. Reaction R00310.

## Crocin biosynthesis, crocetin => crocin (module M00900, partly present)
(1) Crocetin <=> beta-D-Glucosyl crocetin. UDP-glucose + Crocetin <=> UDP + beta-D-Glucosyl crocetin (R09757, EC 2.4.1.271). Catalysed by crocetin glucosyltransferase: 141697470.
(2) beta-D-Glucosyl crocetin <=> beta-D-Gentiobiosyl crocetin. Reaction R10988.
(3) beta-D-Gentiobiosyl crocetin <=> trans-Crocetin (beta-D-glucosyl) (beta-D-gentibiosyl) ester. UDP-glucose + beta-D-Gentiobiosyl crocetin <=> UDP + trans-Crocetin (beta-D-glucosyl) (beta-D-gentibiosyl) ester (R09759, EC 2.4.1.271). Catalysed by crocetin glucosyltransferase: 141697470.
(4) From the product of step 1: beta-D-Glucosyl crocetin <=> Bis(beta-D-glucosyl) crocetin. UDP-glucose + beta-D-Glucosyl crocetin <=> UDP + Bis(beta-D-glucosyl) crocetin (R09758, EC 2.4.1.271). Catalysed by crocetin glucosyltransferase: 141697470.
(5) Bis(beta-D-glucosyl) crocetin <=> trans-Crocetin (beta-D-glucosyl) (beta-D-gentibiosyl) ester. Reaction R10989.
(6) trans-Crocetin (beta-D-glucosyl) (beta-D-gentibiosyl) ester <=> Crocin. Reaction R10990.

## Flavanone biosynthesis, p-coumaroyl-CoA => liquiritigenin (module M00940, partly present)
(1) p-Coumaroyl-CoA <=> Isoliquiritigenin. p-Coumaroyl-CoA + 3 Malonyl-CoA + NADPH + H+ <=> Isoliquiritigenin + 4 CoA + 3 CO2 + NADP+ + H2O (R06568, EC 2.3.1.170). Catalysed by chalcone synthase: 141671279.
(2) Isoliquiritigenin <=> Liquiritigenin (R06556, EC 5.5.1.6). Catalysed by chalcone isomerase: 141707738.

## Melatonin biosynthesis, plants, tryptophan => serotonin => melatonin (module M00936, partly present)
(1) L-Tryptophan <=> Tryptamine. L-Tryptophan <=> Tryptamine + CO2 (R00685, EC 4.1.1.105, 4.1.1.28). Catalysed by aromatic-L-amino-acid/L-tryptophan decarboxylase: 141686641.
(2) Tryptamine <=> Serotonin. Reaction R12659.
(3) Serotonin <=> N-Acetylserotonin. Reaction R02911.
(4) N-Acetylserotonin <=> Melatonin. S-Adenosyl-L-methionine + N-Acetylserotonin <=> S-Adenosyl-L-homocysteine + Melatonin (R03130, EC 2.1.1.4). Catalysed by caffeic acid 3-O-methyltransferase / acetylserotonin O-methyltransferase / flavone 3'-O-methyltransferase: 141693201, 141717290, 141717296; acetylserotonin O-methyltransferase, plant: 141677372.

## Further reactions
* trans,trans-Farnesyl diphosphate <=> Presqualene diphosphate. 2 trans,trans-Farnesyl diphosphate <=> Diphosphate + Presqualene diphosphate (R00702, EC 2.5.1.21). Catalysed by farnesyl-diphosphate farnesyltransferase: 141683669.
* Presqualene diphosphate <=> Squalene. Presqualene diphosphate + NADPH + H+ <=> Diphosphate + Squalene + NADP+ (R02872, EC 2.5.1.21). Catalysed by farnesyl-diphosphate farnesyltransferase: 141683669.
* Lanosterol <=> 4,4-Dimethyl-5alpha-cholesta-8,14,24-trien-3beta-ol. Lanosterol + 3 [Reduced NADPH---hemoprotein reductase] + 3 Oxygen <=> 4,4-Dimethyl-5alpha-cholesta-8,14,24-trien-3beta-ol + Formate + 3 [Oxidized NADPH---hemoprotein reductase] + 4 H2O (R05640, EC 1.14.14.154). Catalysed by sterol 14alpha-demethylase: 141666726.
* 4,4-Dimethyl-5alpha-cholesta-8,14,24-trien-3beta-ol <=> 14-Demethyllanosterol. 14-Demethyllanosterol + NADP+ <=> 4,4-Dimethyl-5alpha-cholesta-8,14,24-trien-3beta-ol + NADPH + H+ (R05639, EC 1.3.1.70). Catalysed by Delta14-sterol reductase: 141713511.
* Zymosterol <=> Fecosterol. S-Adenosyl-L-methionine + Zymosterol <=> S-Adenosyl-L-homocysteine + Fecosterol (R04427, EC 2.1.1.41). Catalysed by sterol 24-C-methyltransferase: 141671970.
* 13(S)-HPOT <=> (9Z,15Z)-(13S)-12,13-Epoxyoctadeca-9,11,15-trienoic acid. 13(S)-HPOT <=> (9Z,15Z)-(13S)-12,13-Epoxyoctadeca-9,11,15-trienoic acid + H2O (R07863, EC 4.2.1.92). Catalysed by hydroperoxide dehydratase: 141706812.
* (9S,13S,15Z)-12-Oxo-10,11-dihydrophyto-15-enoate <=> OPC8-CoA. ATP + (9S,13S,15Z)-12-Oxo-10,11-dihydrophyto-15-enoate + CoA <=> AMP + Diphosphate + OPC8-CoA (R07887, EC 6.2.1.-). Catalysed by OPC-8:0 CoA ligase 1: 141698256.
* 3-Oxo-OPC8-CoA <=> OPC6-CoA. OPC6-CoA + Acetyl-CoA <=> CoA + 3-Oxo-OPC8-CoA (R07891, EC 2.3.1.16). Catalysed by acetyl-CoA acyltransferase 1: 141672440.
* 3-Oxo-OPC6-CoA <=> OPC4-CoA. OPC4-CoA + Acetyl-CoA <=> CoA + 3-Oxo-OPC6-CoA (R07895, EC 2.3.1.16). Catalysed by acetyl-CoA acyltransferase 1: 141672440.
* 3-Oxo-OPC4-CoA <=> (+)-7-Isojasmonic acid CoA. (+)-7-Isojasmonic acid CoA + Acetyl-CoA <=> CoA + 3-Oxo-OPC4-CoA (R07899, EC 2.3.1.16). Catalysed by acetyl-CoA acyltransferase 1: 141672440.
* p-Coumaroyl-CoA <=> 4-Coumaroylshikimate. p-Coumaroyl-CoA + Shikimate <=> CoA + 4-Coumaroylshikimate (R02416, EC 2.3.1.133). Catalysed by shikimate O-hydroxycinnamoyltransferase: 141670379, 141675228.
* 5-O-Caffeoylshikimic acid <=> Caffeoyl-CoA. 5-O-Caffeoylshikimic acid + CoA <=> Caffeoyl-CoA + Shikimate (R07433, EC 2.3.1.133). Catalysed by shikimate O-hydroxycinnamoyltransferase: 141670379, 141675228.
* 5-Hydroxyconiferaldehyde <=> Sinapoyl aldehyde. 5-Hydroxyconiferaldehyde + S-Adenosyl-L-methionine <=> Sinapoyl aldehyde + S-Adenosyl-L-homocysteine (R06576, EC 2.1.1.68). Catalysed by caffeic acid 3-O-methyltransferase / acetylserotonin O-methyltransferase / flavone 3'-O-methyltransferase: 141693201, 141717290, 141717296.
* ent-Copalyl diphosphate <=> ent-Kaurene. ent-Copalyl diphosphate <=> ent-Kaurene + Diphosphate (R05092, EC 4.2.3.19). Catalysed by ent-kaurene synthase: 141707703, 141707786.
* 15-cis-Phytoene <=> 15,9'-dicis-Phytofluene. 15-cis-Phytoene + Plastoquinone <=> 15,9'-dicis-Phytofluene + Plastoquinol (R09653, EC 1.3.5.5). Catalysed by 15-cis-phytoene desaturase: 141717574.
* 15,9'-dicis-Phytofluene <=> 9,15,9'-tricis-zeta-Carotene. 15,9'-dicis-Phytofluene + Plastoquinone <=> 9,15,9'-tricis-zeta-Carotene + Plastoquinol (R09654, EC 1.3.5.5). Catalysed by 15-cis-phytoene desaturase: 141717574.
* 9,15,9'-tricis-zeta-Carotene <=> 9,9'-dicis-zeta-Carotene (R09655, EC 5.2.1.12). Catalysed by zeta-carotene isomerase: 141659476.
* all-trans-Phytofluene <=> all-trans-zeta-Carotene. all-trans-Phytofluene + Acceptor <=> all-trans-zeta-Carotene + Reduced acceptor (R04787, EC 1.3.5.5). Catalysed by 15-cis-phytoene desaturase: 141717574.
* Isopentenyl phosphate <=> Isopentenyl diphosphate. ATP + Isopentenyl phosphate <=> ADP + Isopentenyl diphosphate (R10093, EC 2.7.4.26). Catalysed by isopentenyl phosphate kinase: 141673277.
* D-Ribulose 1,5-bisphosphate <=> 2-Phosphoglycolate + 3-Phospho-D-glycerate. D-Ribulose 1,5-bisphosphate + Oxygen <=> 3-Phospho-D-glycerate + 2-Phosphoglycolate (R03140, EC 4.1.1.39). Catalysed by ribulose-bisphosphate carboxylase large chain: rbcL (39331370); ribulose-bisphosphate carboxylase small chain: 141689019, 141699766, 141699767, 141699768, 141699770, 141717876, 141724944.
* Hydrogen peroxide <=> Oxygen. 2 Hydrogen peroxide <=> Oxygen + 2 H2O (R00009, EC 1.11.1.6). Catalysed by catalase: 141709066.
* Hydroxypyruvate <=> D-Glycerate. D-Glycerate + NAD+ <=> Hydroxypyruvate + NADH + H+ (R01388, EC 1.1.1.29). Catalysed by glycerate dehydrogenase: 141702252.
* D-Glycerate <=> 3-Phospho-D-glycerate. ATP + D-Glycerate <=> ADP + 3-Phospho-D-glycerate (R01514, EC 2.7.1.31). Catalysed by D-glycerate 3-kinase: 141723825.
* Glycine <=> Ammonia. Glycine + Tetrahydrofolate + NAD+ <=> 5,10-Methylenetetrahydrofolate + Ammonia + CO2 + NADH + H+ (R01221, EC 1.4.1.27). Catalysed by glycine cleavage system T protein (aminomethyltransferase): 141664122.
* 3,4-Dihydroxy-L-phenylalanine <=> 4,5-seco-Dopa. 3,4-Dihydroxy-L-phenylalanine + Oxygen <=> 4,5-seco-Dopa (R08836, EC 1.13.11.-). Catalysed by 4,5-DOPA dioxygenase extradiol: 141707988.
* Uroporphyrinogen III <=> Precorrin 2. 2 S-Adenosyl-L-methionine + Uroporphyrinogen III <=> 2 S-Adenosyl-L-homocysteine + Precorrin 2 (R03194, EC 2.1.1.107). Catalysed by uroporphyrin-III C-methyltransferase: 141697198.
* Sirohydrochlorin <=> Siroheme. Siroheme + 2 H+ <=> Fe2+ + Sirohydrochlorin (R02864, EC 4.99.1.4). Catalysed by sirohydrochlorin ferrochelatase: 141716770.
* Indoleglycerol phosphate <=> Indole. Indoleglycerol phosphate <=> Indole + D-Glyceraldehyde 3-phosphate (R02340, EC 4.2.1.20). Catalysed by tryptophan synthase alpha chain: 141684090; tryptophan synthase beta chain: 141667767.
* Shikimate 3-phosphate <=> 5-O-(1-Carboxyvinyl)-3-phosphoshikimate. Phosphoenolpyruvate + Shikimate 3-phosphate <=> Orthophosphate + 5-O-(1-Carboxyvinyl)-3-phosphoshikimate (R03460, EC 2.5.1.19). Catalysed by 3-phosphoshikimate 1-carboxyvinyltransferase: 141701696.
* (S)-Malate <=> Glyoxylate. (S)-Malate + CoA <=> Acetyl-CoA + H2O + Glyoxylate (R00472, EC 2.3.3.9). Catalysed by malate synthase: 141717610.
* D-Glucose 1-phosphate <=> ADP-glucose. ATP + D-Glucose 1-phosphate <=> Diphosphate + ADP-glucose (R00948, EC 2.7.7.27). Catalysed by glucose-1-phosphate adenylyltransferase: 141707854.
* ADP-glucose <=> Amylose. ADP-glucose + Amylose <=> ADP + Amylose (R02421, EC 2.4.1.242). Catalysed by granule-bound starch synthase: 141666470.
* 3-Methyl-2-oxobutanoic acid <=> 2-Dehydropantoate. 5,10-Methylenetetrahydrofolate + 3-Methyl-2-oxobutanoic acid + H2O <=> Tetrahydrofolate + 2-Dehydropantoate (R01226, EC 2.1.2.11). Catalysed by 3-methyl-2-oxobutanoate hydroxymethyltransferase: 141701235.
* L-Aspartate <=> beta-Alanine. L-Aspartate <=> beta-Alanine + CO2 (R00489, EC 4.1.1.15). Catalysed by glutamate decarboxylase: 141673092.
* (R)-Pantoate + beta-Alanine <=> Pantothenate. ATP + (R)-Pantoate + beta-Alanine <=> AMP + Diphosphate + Pantothenate (R02473, EC 6.3.2.1). Catalysed by pantoate--beta-alanine ligase: 141707598.
* Xanthoxin <=> Abscisic aldehyde. Xanthoxin + NAD+ <=> Abscisic aldehyde + NADH + H+ (R06954, EC 1.1.1.288). Catalysed by xanthoxin dehydrogenase: 141667819.
* Phenylpyruvate <=> L-Phenylalanine. L-Phenylalanine + 2-Oxoglutarate <=> Phenylpyruvate + L-Glutamate (R00694, EC 2.6.1.1, 2.6.1.9). Catalysed by aspartate aminotransferase, chloroplastic: 141671535; histidinol-phosphate aminotransferase: 141678876; aspartate aminotransferase, mitochondrial: 141698567; bifunctional aspartate aminotransferase and glutamate/aspartate-prephenate aminotransferase: 141672469.
* Prephenate <=> L-Arogenate. Oxaloacetate + L-Arogenate <=> L-Aspartate + Prephenate (R01731, EC 2.6.1.78). Catalysed by bifunctional aspartate aminotransferase and glutamate/aspartate-prephenate aminotransferase: 141672469.
* O-Acetyl-L-serine + Hydrogen sulfide <=> L-Cysteine. O-Acetyl-L-serine + Hydrogen sulfide <=> L-Cysteine + Acetate (R00897, EC 2.5.1.47). Catalysed by L-3-cyanoalanine synthase/ cysteine synthase: 141666455.
* L-Glutamate + L-Cysteine => gamma-L-Glutamyl-L-cysteine. ATP + L-Glutamate + L-Cysteine <=> ADP + Orthophosphate + gamma-L-Glutamyl-L-cysteine (R00894, EC 6.3.2.2). Catalysed by glutamate---cysteine ligase: 141675073.
* beta-Sitosterol <=> Stigmasterol. beta-Sitosterol + NADPH + H+ + Oxygen <=> Stigmasterol + NADP+ + 2 H2O (R07489, EC 1.14.19.41). Catalysed by sterol 22-desaturase: 141677511.
* 24-Methylenecholesterol <=> 24-epi-Campesterol. 24-Methylenecholesterol + NADPH + H+ <=> 24-epi-Campesterol + NADP+ (R11096, EC 1.3.1.-). Catalysed by Delta24-sterol reductase: 141679294.
* 24-epi-Campesterol <=> Brassicasterol. 24-epi-Campesterol + NADPH + H+ + Oxygen <=> Brassicasterol + NADP+ + 2 H2O (R11097, EC 1.14.19.41). Catalysed by sterol 22-desaturase: 141677511.
* Campest-4-en-3-one <=> 5alpha-Campestan-3-one. Campest-4-en-3-one + NADPH + H+ <=> 5alpha-Campestan-3-one + NADP+ (R07429, EC 1.3.1.22). Catalysed by steroid 5-alpha-reductase: 141689188.
* Campestanol <=> 6-Deoxocathasterone. Campestanol + Oxygen + [Reduced NADPH---hemoprotein reductase] <=> 6-Deoxocathasterone + [Oxidized NADPH---hemoprotein reductase] + H2O (R07454, EC 1.14.14.178). Catalysed by steroid 22S-hydroxylase: 141717830.
* 6-Deoxocathasterone <=> 6-Deoxoteasterone. 6-Deoxocathasterone + Oxygen <=> 6-Deoxoteasterone + H2O (R07448, EC 1.14.-.-). Catalysed by 3-epi-6-deoxocathasterone 23-monooxygenase: 141717802.
* 6-Deoxoteasterone <=> 3-Dehydro-6-deoxoteasterone. 6-Deoxoteasterone + [Reduced NADPH---hemoprotein reductase] + Oxygen <=> 3-Dehydro-6-deoxoteasterone + [Oxidized NADPH---hemoprotein reductase] + 2 H2O (R12965, EC 1.14.19.79). Catalysed by 3beta,22alpha-dihydroxysteroid 3-dehydrogenase: 141690811.
* 6-Oxocampestanol <=> Cathasterone. 6-Oxocampestanol + Oxygen + NADPH <=> Cathasterone + NADP+ + H2O (R07430, EC 1.14.13.-). Catalysed by steroid 22S-hydroxylase: 141717830.
* Cathasterone <=> Teasterone. Cathasterone + Oxygen + Reduced acceptor <=> Teasterone + H2O + Acceptor (R07431, EC 1.14.-.-). Catalysed by 3-epi-6-deoxocathasterone 23-monooxygenase: 141717802.
* trans,trans-Farnesyl diphosphate <=> S-Farnesyl protein. trans,trans-Farnesyl diphosphate + Protein-cysteine <=> S-Farnesyl protein + Diphosphate (R09844, EC 2.5.1.58). Catalysed by protein farnesyltransferase subunit beta: 141712065; protein farnesyltransferase/geranylgeranyltransferase type-1 subunit alpha: 141672972.
* S-Farnesyl protein <=> Protein C-terminal S-farnesyl-L-cysteine. S-Farnesyl protein + H2O <=> Protein C-terminal S-farnesyl-L-cysteine + Peptide (R09845, EC 3.4.24.84, 3.4.22.-). Catalysed by intramembrane prenyl-peptidase: 141720539.
* Farnesylcysteine <=> 2-trans,6-trans-Farnesal. Farnesylcysteine + Oxygen + H2O <=> 2-trans,6-trans-Farnesal + L-Cysteine + Hydrogen peroxide (R09562, EC 1.8.3.5, 1.8.3.6). Catalysed by prenylcysteine oxidase / farnesylcysteine lyase: 141697222.
* Lanosterol <=> 4,4-Dimethyl-5alpha-cholesta-8,14,24-trien-3beta-ol. Lanosterol + 6 Reduced ferredoxin + 6 H+ + 3 Oxygen <=> 4,4-Dimethyl-5alpha-cholesta-8,14,24-trien-3beta-ol + Formate + 6 Oxidized ferredoxin + 4 H2O (R12323, EC 1.14.15.36). Catalysed by sterol 14alpha-demethylase: 141666726.
* Zymosterol <=> 5alpha-Cholest-8-en-3beta-ol. Zymosterol + NADPH + H+ <=> 5alpha-Cholest-8-en-3beta-ol + NADP+ (R07498, EC 1.3.1.72). Catalysed by Delta24-sterol reductase: 141679294.
* Acetyl-CoA + Oxaloacetate <=> Citrate. ATP + Citrate + CoA <=> ADP + Orthophosphate + Acetyl-CoA + Oxaloacetate (R00352, EC 2.3.3.8). Catalysed by ATP citrate (pro-S)-lyase: 141712727.
* Acetyl-CoA <=> Malonyl-CoA. ATP + Acetyl-CoA + HCO3- <=> ADP + Orthophosphate + Malonyl-CoA (R00742, EC 6.4.1.2). Catalysed by acetyl-CoA carboxylase carboxyl transferase subunit beta: accD (39331371); acetyl-CoA carboxylase biotin carboxyl carrier protein: 141693128; acetyl-CoA carboxylase / biotin carboxylase 1: 141711678.
* Acetaldehyde <=> Acetate. Acetaldehyde + NAD+ + H2O <=> Acetate + NADH + H+ (R00710, EC 1.2.1.3). Catalysed by aldehyde dehydrogenase (NAD+): 141667324; aldehyde dehydrogenase family 7 member A1: 141683373.
* Propanoyl-CoA + Acetyl-CoA <=> 2-Methylacetoacetyl-CoA. Propanoyl-CoA + Acetyl-CoA <=> CoA + 2-Methylacetoacetyl-CoA (R00927, EC 2.3.1.16). Catalysed by acetyl-CoA acyltransferase 1: 141672440.
* cis-beta-D-Glucosyl-2-hydroxycinnamate <=> cis-2-Hydroxycinnamate. cis-beta-D-Glucosyl-2-hydroxycinnamate + H2O <=> cis-2-Hydroxycinnamate + D-Glucose (R04998, EC 3.2.1.21). Catalysed by beta-glucosidase: 141659405, 141659478, 141673493, 141708625; beta-glucosidase: 141700086.
* trans-Cinnamate <=> Cinnamoyl-CoA. ATP + trans-Cinnamate + CoA <=> AMP + Diphosphate + Cinnamoyl-CoA (R02255, EC 6.2.1.12). Catalysed by 4-coumarate--CoA ligase: 141717608.
* p-Coumaroyl-CoA <=> p-Coumaroyl quinic acid. p-Coumaroyl-CoA + Quinate <=> CoA + p-Coumaroyl quinic acid (R07432, EC 2.3.1.133). Catalysed by shikimate O-hydroxycinnamoyltransferase: 141670379, 141675228.
* Caffeoyl-CoA <=> Chlorogenate. Caffeoyl-CoA + Quinate <=> CoA + Chlorogenate (R01945, EC 2.3.1.133). Catalysed by shikimate O-hydroxycinnamoyltransferase: 141670379, 141675228.
* Caffeoyl-CoA <=> Eriodictyol chalcone. Caffeoyl-CoA + 3 Malonyl-CoA <=> Eriodictyol chalcone + 4 CoA + 3 CO2 (R07988, EC 2.3.1.74). Catalysed by chalcone synthase: 141671279.
* Very-long-chain acyl-CoA + Malonyl-CoA <=> Very-long-chain 3-oxoacyl-CoA. Very-long-chain acyl-CoA + Malonyl-CoA <=> Very-long-chain 3-oxoacyl-CoA + CO2 + CoA (R10825, EC 2.3.1.199). Catalysed by 3-ketoacyl-CoA synthase: 141663722, 141667080, 141667586, 141723483.
* 9(S)-HPOT <=> 9,10-EOT. 9(S)-HPOT <=> 9,10-EOT + H2O (R07865, EC 4.2.1.92). Catalysed by hydroperoxide dehydratase: 141706812.
* 3-Hexenal <=> 3-Hexenol. 3-Hexenal + NADH + H+ <=> 3-Hexenol + NAD+ (R10783, EC 1.1.1.1). Catalysed by alcohol dehydrogenase class-P: 141659734, 141720737.
* L-Cysteine + Hydrogen cyanide <=> 3-Cyano-L-alanine. L-Cysteine + Hydrogen cyanide <=> Hydrogen sulfide + 3-Cyano-L-alanine (R03524, EC 4.4.1.9). Catalysed by L-3-cyanoalanine synthase/ cysteine synthase: 141666455.
* 3-Cyano-L-alanine <=> L-Aspartate. 3-Cyano-L-alanine + 2 H2O <=> L-Aspartate + Ammonia (R00486, EC 3.5.5.4). Catalysed by beta-cyano-L-alanine hydratase/nitrilase: 141708092.
* L-Aspartate <=> Oxaloacetate. L-Aspartate + 2-Oxoglutarate <=> Oxaloacetate + L-Glutamate (R00355, EC 2.6.1.1). Catalysed by aspartate aminotransferase, chloroplastic: 141671535; aspartate aminotransferase, mitochondrial: 141698567.
* Oxaloacetate <=> Phosphoenolpyruvate. ATP + Oxaloacetate <=> ADP + Phosphoenolpyruvate + CO2 (R00341, EC 4.1.1.49). Catalysed by phosphoenolpyruvate carboxykinase (ATP): 141723409.
* Pyruvate <=> Phosphoenolpyruvate. ATP + Pyruvate <=> ADP + Phosphoenolpyruvate (R00200, EC 2.7.1.40). Catalysed by pyruvate kinase: 141664246, 141677228, 141683547, 141698356, 141708248, 141709007, 141713043, 141713542.
* Caffeate <=> Caffeoyl-CoA. ATP + Caffeate + CoA <=> AMP + Diphosphate + Caffeoyl-CoA (R01943, EC 6.2.1.12). Catalysed by 4-coumarate--CoA ligase: 141717608.
* Caffeate <=> Ferulate. S-Adenosyl-L-methionine + Caffeate <=> S-Adenosyl-L-homocysteine + Ferulate (R03366, EC 2.1.1.68). Catalysed by caffeic acid 3-O-methyltransferase / acetylserotonin O-methyltransferase / flavone 3'-O-methyltransferase: 141693201, 141717290, 141717296.
* Ferulate <=> Feruloyl-CoA. ATP + Ferulate + CoA <=> AMP + Diphosphate + Feruloyl-CoA (R02194, EC 6.2.1.12). Catalysed by 4-coumarate--CoA ligase: 141717608.
* 5-Hydroxyconiferyl alcohol <=> Sinapyl alcohol. 5-Hydroxyconiferyl alcohol + S-Adenosyl-L-methionine <=> Sinapyl alcohol + S-Adenosyl-L-homocysteine (R06577, EC 2.1.1.68). Catalysed by caffeic acid 3-O-methyltransferase / acetylserotonin O-methyltransferase / flavone 3'-O-methyltransferase: 141693201, 141717290, 141717296.
* Sinapyl alcohol <=> Syringyl lignin (R03919, EC 1.11.1.7). Catalysed by peroxidase: 141662115, 141707050, 141717804, 141724028; peroxiredoxin 6: 141724729.
* Scopoletin <=> Fraxetin. Scopoletin + NADPH + Oxygen + H+ <=> Fraxetin + NADP+ + H2O (R12878, EC 1.14.14.-). Catalysed by cytochrome P450 family 71 subfamily AZ: 141696930, 141708351.
* 5-Hydroxyferulic acid <=> Sinapate. S-Adenosyl-L-methionine + 5-Hydroxyferulic acid <=> S-Adenosyl-L-homocysteine + Sinapate (R02379, EC 2.1.1.68). Catalysed by caffeic acid 3-O-methyltransferase / acetylserotonin O-methyltransferase / flavone 3'-O-methyltransferase: 141693201, 141717290, 141717296.
* Sinapate <=> Sinapoyl-CoA. ATP + Sinapate + CoA <=> AMP + Diphosphate + Sinapoyl-CoA (R02221, EC 6.2.1.12). Catalysed by 4-coumarate--CoA ligase: 141717608.
* 5-Hydroxyferulic acid <=> 5-Hydroxyferuloyl-CoA. 5-Hydroxyferulic acid + CoA + ATP <=> 5-Hydroxyferuloyl-CoA + AMP + Diphosphate (R06583, EC 6.2.1.12). Catalysed by 4-coumarate--CoA ligase: 141717608.
* 3,4-Dihydroxy-L-phenylalanine <=> Dopamine. 3,4-Dihydroxy-L-phenylalanine <=> Dopamine + CO2 (R02080, EC 4.1.1.28). Catalysed by aromatic-L-amino-acid/L-tryptophan decarboxylase: 141686641.
* L-Tyrosine <=> 3-(4-Hydroxyphenyl)pyruvate. L-Tyrosine + 2-Oxoglutarate <=> 3-(4-Hydroxyphenyl)pyruvate + L-Glutamate (R00734, EC 2.6.1.1, 2.6.1.9). Catalysed by aspartate aminotransferase, chloroplastic: 141671535; histidinol-phosphate aminotransferase: 141678876; aspartate aminotransferase, mitochondrial: 141698567; bifunctional aspartate aminotransferase and glutamate/aspartate-prephenate aminotransferase: 141672469.
* L-Tyrosine <=> Tyramine. L-Tyrosine <=> Tyramine + CO2 (R00736, EC 4.1.1.28). Catalysed by aromatic-L-amino-acid/L-tryptophan decarboxylase: 141686641.
* Caffeyl alcohol <=> Coniferyl alcohol. Caffeyl alcohol + S-Adenosyl-L-methionine <=> Coniferyl alcohol + S-Adenosyl-L-homocysteine (R06575, EC 2.1.1.68). Catalysed by caffeic acid 3-O-methyltransferase / acetylserotonin O-methyltransferase / flavone 3'-O-methyltransferase: 141693201, 141717290, 141717296.
* Coniferyl alcohol <=> Guaiacyl lignin (R02596, EC 1.11.1.7). Catalysed by peroxidase: 141662115, 141707050, 141717804, 141724028; peroxiredoxin 6: 141724729.
* Caffeic aldehyde <=> Coniferyl aldehyde. Caffeic aldehyde + S-Adenosyl-L-methionine <=> Coniferyl aldehyde + S-Adenosyl-L-homocysteine (R06574, EC 2.1.1.68). Catalysed by caffeic acid 3-O-methyltransferase / acetylserotonin O-methyltransferase / flavone 3'-O-methyltransferase: 141693201, 141717290, 141717296.
* 4-Coumaryl alcohol <=> p-Hydroxyphenyl lignin (R04007, EC 1.11.1.7). Catalysed by peroxidase: 141662115, 141707050, 141717804, 141724028; peroxiredoxin 6: 141724729.
* 5-O-Caffeoylshikimic acid <=> Caffeate. 5-O-Caffeoylshikimic acid + H2O <=> Caffeate + Shikimate (R10701, EC 3.1.1.-). Catalysed by caffeoylshikimate esterase: 141700106, 141708619, 141717505.
* Geranylgeranyl diphosphate <=> (E,E)-Geranyllinalool. Geranylgeranyl diphosphate + H2O <=> (E,E)-Geranyllinalool + Diphosphate (R10533, EC 4.2.3.144). Catalysed by geranyllinalool synthase: 141695288.
* (E,E)-Geranyllinalool <=> (E,E)-4,8,12-Trimethyltrideca-1,3,7,11-tetraene. (E,E)-Geranyllinalool + [Reduced NADPH---hemoprotein reductase] + Oxygen <=> (E,E)-4,8,12-Trimethyltrideca-1,3,7,11-tetraene + But-3-en-2-one + [Oxidized NADPH---hemoprotein reductase] + 2 H2O (R10562, EC 1.14.14.58). Catalysed by trimethyltridecatetraene/dimethylnonatriene synthase: 141683294.
* all-trans-Neurosporene <=> beta-Zeacarotene (R04801, EC 5.5.1.19). Catalysed by lycopene beta-cyclase: 141689694.
* cis-Zeatin <=> O-beta-D-Glucopyranosyl-cis-zeatin. UDP-glucose + cis-Zeatin <=> UDP + O-beta-D-Glucopyranosyl-cis-zeatin (R07260, EC 2.4.1.215). Catalysed by cis-zeatin O-glucosyltransferase: 141707805, 141720715.
* Dihydrozeatin <=> Dihydrozeatin-O-glucoside. Dihydrozeatin + UDP-glucose <=> Dihydrozeatin-O-glucoside + UDP (R08076, EC 2.4.1.-). Catalysed by UDP-glucosyltransferase 73C: 141709022.
* N6-(Delta2-Isopentenyl)-adenine <=> Adenine. N6-(Delta2-Isopentenyl)-adenine + H2O + Acceptor <=> Adenine + 3-Methyl-2-butenal + Reduced acceptor (R05708, EC 1.5.99.12). Catalysed by cytokinin dehydrogenase: 141675001, 141690382, 141692796, 141700344, 141706064.
* Dimethylallyl diphosphate <=> Isoprene. Dimethylallyl diphosphate <=> Isoprene + Diphosphate (R08199, EC 4.2.3.27). Catalysed by isoprene synthase: 141721006.
* L-Glutamate <=> 2-Oxoglutarate. 2 L-Glutamate + NAD+ <=> L-Glutamine + 2-Oxoglutarate + NADH + H+ (R00093, EC 1.4.1.14). Catalysed by glutamate synthase (NADH): 141693049, 141701054.
* L-Glutamate <=> N-Acetyl-L-glutamate. Acetyl-CoA + L-Glutamate <=> CoA + N-Acetyl-L-glutamate (R00259, EC 2.3.1.1). Catalysed by amino-acid N-acetyltransferase: 141723439.
* N-Acetyl-L-glutamate <=> N-Acetyl-L-glutamate 5-phosphate. ATP + N-Acetyl-L-glutamate <=> ADP + N-Acetyl-L-glutamate 5-phosphate (R02649, EC 2.7.2.8). Catalysed by acetylglutamate kinase: 141670623.
* Uroporphyrinogen I <=> Coproporphyrinogen I. Uroporphyrinogen I <=> Coproporphyrinogen I + 4 CO2 (R04972, EC 4.1.1.37). Catalysed by uroporphyrinogen decarboxylase: 141667019.
* Protoporphyrin <=> Magnesium protoporphyrin. ATP + Protoporphyrin + Magnesium cation + H2O <=> ADP + Orthophosphate + Magnesium protoporphyrin + 2 H+ (R03877, EC 6.6.1.1). Catalysed by magnesium chelatase subunit H: 141712523; magnesium chelatase subunit D: 141683705; magnesium chelatase subunit I: 141671443.
* Magnesium protoporphyrin <=> Magnesium protoporphyrin monomethyl ester. S-Adenosyl-L-methionine + Magnesium protoporphyrin <=> S-Adenosyl-L-homocysteine + Magnesium protoporphyrin monomethyl ester (R04237, EC 2.1.1.11). Catalysed by magnesium-protoporphyrin O-methyltransferase: 141661995.
* Magnesium protoporphyrin monomethyl ester <=> 13(1)-Hydroxy-magnesium-protoporphyrin IX 13-monomethyl ester. Magnesium protoporphyrin monomethyl ester + NADPH + H+ + Oxygen <=> 13(1)-Hydroxy-magnesium-protoporphyrin IX 13-monomethyl ester + NADP+ + H2O (R06265, EC 1.14.13.81). Catalysed by magnesium-protoporphyrin IX monomethyl ester (oxidative) cyclase: 141707850.
* 13(1)-Hydroxy-magnesium-protoporphyrin IX 13-monomethyl ester <=> 13(1)-Oxo-magnesium-protoporphyrin IX 13-monomethyl ester. 13(1)-Hydroxy-magnesium-protoporphyrin IX 13-monomethyl ester + NADPH + H+ + Oxygen <=> 13(1)-Oxo-magnesium-protoporphyrin IX 13-monomethyl ester + NADP+ + 2 H2O (R06266, EC 1.14.13.81). Catalysed by magnesium-protoporphyrin IX monomethyl ester (oxidative) cyclase: 141707850.
* 13(1)-Oxo-magnesium-protoporphyrin IX 13-monomethyl ester <=> Divinylprotochlorophyllide. 13(1)-Oxo-magnesium-protoporphyrin IX 13-monomethyl ester + NADPH + H+ + Oxygen <=> Divinylprotochlorophyllide + NADP+ + 2 H2O (R06267, EC 1.14.13.81). Catalysed by magnesium-protoporphyrin IX monomethyl ester (oxidative) cyclase: 141707850.
* Heme <=> Heme O. Heme + H2O + trans,trans-Farnesyl diphosphate <=> Heme O + Diphosphate (R07411, EC 2.5.1.141). Catalysed by heme o synthase: 141702684.
* Heme <=> Biliverdin. Heme + 6 Reduced ferredoxin + 3 Oxygen + 6 H+ <=> Biliverdin + Fe2+ + CO + 6 Oxidized ferredoxin + 3 H2O (R11579, EC 1.14.15.20). Catalysed by heme oxygenase (biliverdin-producing, ferredoxin): 141708903.
* L-Serine <=> O-Phospho-L-serine. O-Phospho-L-serine + H2O <=> L-Serine + Orthophosphate (R00582, EC 3.1.3.3). Catalysed by phosphoserine phosphatase: 141668674.
